A KEGG organism pathway
Organism: Entomomonas asaccharolytica (Prokaryotes > Bacteria > other Gammaproteobacteria > Entomomonas) (part 1 of 2)
Derived from the reference map by orthology, which does not show that the pathway is active here.

Reaction sequence 1:
(1) Uroporphyrinogen III => Precorrin 2. 2 S-Adenosyl-L-methionine + Uroporphyrinogen III <=> 2 S-Adenosyl-L-homocysteine + Precorrin 2 (R03194, EC 2.1.1.107). Catalysed by uroporphyrin-III C-methyltransferase / precorrin-2 dehydrogenase / sirohydrochlorin ferrochelatase: cobA (JHT90_07985); uroporphyrin-III C-methyltransferase: cobA (JHT90_04265); uroporphyrin-III C-methyltransferase: JHT90_12635.
(2) Precorrin 2 => Sirohydrochlorin. Precorrin 2 + NAD+ <=> Sirohydrochlorin + NADH + H+ (R03947, EC 1.3.1.76). Catalysed by uroporphyrin-III C-methyltransferase / precorrin-2 dehydrogenase / sirohydrochlorin ferrochelatase: cobA; precorrin-2 dehydrogenase: JHT90_04210.
(3) Sirohydrochlorin => Cobalt-sirohydrochlorin. Sirohydrochlorin + Cobalt ion <=> Cobalt-sirohydrochlorin + 2 H+ (R05807, EC 4.99.1.3). Catalysed by sirohydrochlorin cobaltochelatase: JHT90_04270.
(4) Cobalt-sirohydrochlorin => Cobalt-factor III. Cobalt-sirohydrochlorin + S-Adenosyl-L-methionine <=> Cobalt-factor III + S-Adenosyl-L-homocysteine (R05808, EC 2.1.1.151). Catalysed by precorrin-2/cobalt-factor-2 C20-methyltransferase: JHT90_04275.
(5) Cobalt-factor III => Cobalt-precorrin 4. S-Adenosyl-L-methionine + Cobalt-factor III + Reduced acceptor <=> S-Adenosyl-L-homocysteine + Cobalt-precorrin 4 + Acceptor (R11580, EC 2.1.1.272). Catalysed by precorrin-3B C17-methyltransferase / cobalt-factor III methyltransferase: cobJ (JHT90_04255).
(6) Cobalt-precorrin 4 => Cobalt-precorrin 5A. Cobalt-precorrin 4 + S-Adenosyl-L-methionine <=> Cobalt-precorrin 5A + S-Adenosyl-L-homocysteine (R05810, EC 2.1.1.271). Catalysed by precorrin-4/cobalt-precorrin-4 C11-methyltransferase: JHT90_04245.
(7) Cobalt-precorrin 5A => Cobalt-precorrin 5B. Cobalt-precorrin 5A + H2O <=> Cobalt-precorrin 5B + Acetaldehyde (R07772, EC 3.7.1.12). Catalysed by cobalt-precorrin 5A hydrolase: cbiG (JHT90_04250).
(8) Cobalt-precorrin 5B => Cobalt-precorrin 6. Cobalt-precorrin 5B + S-Adenosyl-L-methionine <=> Cobalt-precorrin 6 + S-Adenosyl-L-homocysteine (R07773, EC 2.1.1.195). Catalysed by cobalt-precorrin-5B (C1)-methyltransferase: JHT90_04230.
(9) Cobalt-precorrin 6 => Cobalt-dihydro-precorrin 6. Cobalt-precorrin 6 + NADH + H+ <=> Cobalt-dihydro-precorrin 6 + NAD+ (R05812, EC 1.3.1.106). Catalysed by precorrin-6A/cobalt-precorrin-6A reductase: cobK (JHT90_04260).
(10) Cobalt-dihydro-precorrin 6 => Cobalt-precorrin 7. Cobalt-dihydro-precorrin 6 + S-Adenosyl-L-methionine <=> Cobalt-precorrin 7 + S-Adenosyl-L-homocysteine + CO2 (R07774, EC 2.1.1.196). Catalysed by cobalt-precorrin-6B (C15)-methyltransferase: JHT90_04240.
(11) Cobalt-precorrin 7 => Cobalt-precorrin 8. Cobalt-precorrin 7 + S-Adenosyl-L-methionine <=> Cobalt-precorrin 8 + S-Adenosyl-L-homocysteine (R07775, EC 2.1.1.289). Catalysed by cobalt-precorrin-7 (C5)-methyltransferase: JHT90_04235.
(12) Cobalt-precorrin 8 <=> Cobyrinate (R05814, EC 5.4.99.60). Catalysed by precorrin-8X/cobalt-precorrin-8 methylmutase: JHT90_04225.
(13) Cobyrinate => Cob(II)yrinate a,c diamide. Cobyrinate + 2 L-Glutamine + 2 ATP + 2 H2O <=> Cob(II)yrinate a,c diamide + 2 L-Glutamate + 2 ADP + 2 Orthophosphate (R05815, EC 6.3.5.11). Catalysed by cobyrinic acid a,c-diamide synthase: JHT90_04215.

Reaction sequence 2:
(1) Cob(II)yrinate a,c diamide => Adenosyl cobyrinate a,c diamide. 2 ATP + 2 Cob(II)yrinate a,c diamide + [Reduced NADPH---hemoprotein reductase] <=> 2 Triphosphate + 2 Adenosyl cobyrinate a,c diamide + [Oxidized NADPH---hemoprotein reductase] (R12184, EC 2.5.1.17). Catalysed by cob(I)alamin adenosyltransferase: JHT90_04190, JHT90_06900.
(2) Adenosyl cobyrinate a,c diamide => Adenosyl cobyrinate hexaamide. Adenosyl cobyrinate a,c diamide + 4 L-Glutamine + 4 ATP + 4 H2O <=> Adenosyl cobyrinate hexaamide + 4 L-Glutamate + 4 Orthophosphate + 4 ADP (R05225, EC 6.3.5.10). Catalysed by adenosylcobyric acid synthase: JHT90_04330.
(3) Adenosyl cobyrinate hexaamide => Adenosyl cobinamide. ATP + Adenosyl cobyrinate hexaamide + (R)-1-Aminopropan-2-ol <=> ADP + Orthophosphate + Adenosyl cobinamide (R07302, EC 6.3.1.10). Catalysed by adenosylcobinamide-phosphate synthase: JHT90_04220.
(4) Adenosyl cobinamide => Adenosyl cobinamide phosphate. Adenosyl cobinamide + ATP <=> Adenosyl cobinamide phosphate + ADP (R05221, EC 2.7.1.156). Catalysed by adenosylcobinamide kinase / adenosylcobinamide-phosphate guanylyltransferase: cobU (JHT90_04310). Alternatively: Adenosyl cobinamide + GTP <=> Adenosyl cobinamide phosphate + GDP (R06558, EC 2.7.1.156). Catalysed by adenosylcobinamide kinase / adenosylcobinamide-phosphate guanylyltransferase: cobU.
- Alternative to steps 3-4: Adenosyl cobyrinate hexaamide => Adenosyl cobinamide phosphate. Adenosyl cobyrinate hexaamide + D-1-Aminopropan-2-ol O-phosphate + ATP <=> Adenosyl cobinamide phosphate + ADP + Orthophosphate (R06529, EC 6.3.1.10). Catalysed by adenosylcobinamide-phosphate synthase: JHT90_04220.
(5) Adenosyl cobinamide phosphate => Adenosine-GDP-cobinamide. Adenosyl cobinamide phosphate + GTP <=> Adenosine-GDP-cobinamide + Diphosphate (R05222, EC 2.7.7.62). Catalysed by adenosylcobinamide kinase / adenosylcobinamide-phosphate guanylyltransferase: cobU.
(6) New starting compound: Dimethylbenzimidazole => N1-(5-Phospho-alpha-D-ribosyl)-5,6-dimethylbenzimidazole. Nicotinate D-ribonucleotide + Dimethylbenzimidazole <=> Nicotinate + N1-(5-Phospho-alpha-D-ribosyl)-5,6-dimethylbenzimidazole + H+ (R04148, EC 2.4.2.21). Catalysed by nicotinate-nucleotide--dimethylbenzimidazole phosphoribosyltransferase: cobT (JHT90_04315).
(7) N1-(5-Phospho-alpha-D-ribosyl)-5,6-dimethylbenzimidazole => alpha-Ribazole. N1-(5-Phospho-alpha-D-ribosyl)-5,6-dimethylbenzimidazole + H2O <=> alpha-Ribazole + Orthophosphate (R04594, EC 3.1.3.73). Catalysed by alpha-ribazole phosphatase: cobC (JHT90_04325).
(8) Adenosine-GDP-cobinamide + alpha-Ribazole => Cobamide coenzyme. Cobamide coenzyme + GMP <=> Adenosine-GDP-cobinamide + alpha-Ribazole (R05223, EC 2.7.8.26). Catalysed by adenosylcobinamide-GDP ribazoletransferase: cobS (JHT90_04320).

Reaction sequence 3:
(1) Malonyl-[acyl-carrier protein] => Malonyl-[acp] methyl ester. S-Adenosyl-L-methionine + Malonyl-[acyl-carrier protein] <=> S-Adenosyl-L-homocysteine + Malonyl-[acp] methyl ester (R09543, EC 2.1.1.197). Catalysed by malonyl-CoA O-methyltransferase: bioC (JHT90_07335).
(2) Malonyl-[acp] methyl ester => 3-Ketoglutaryl-[acp] methyl ester. Malonyl-[acp] methyl ester + Malonyl-[acyl-carrier protein] <=> 3-Ketoglutaryl-[acp] methyl ester + CO2 + Acyl-carrier protein (R10115, EC 2.3.1.179, 2.3.1.41). Catalysed by 3-oxoacyl-[acyl-carrier-protein] synthase I: fabB (JHT90_05045); 3-oxoacyl-[acyl-carrier-protein] synthase II: fabF (JHT90_08760).
(3) 3-Ketoglutaryl-[acp] methyl ester => 3-Hydroxyglutaryl-[acp] methyl ester. 3-Ketoglutaryl-[acp] methyl ester + NADPH + H+ <=> 3-Hydroxyglutaryl-[acp] methyl ester + NADP+ (R10116, EC 1.1.1.100). Catalysed by 3-oxoacyl-[acyl-carrier protein] reductase: fabG (JHT90_08770).
(4) 3-Hydroxyglutaryl-[acp] methyl ester => Enoylglutaryl-[acp] methyl ester. 3-Hydroxyglutaryl-[acp] methyl ester <=> Enoylglutaryl-[acp] methyl ester + H2O (R10117, EC 4.2.1.59). Catalysed by 3-hydroxyacyl-[acyl-carrier-protein] dehydratase: fabZ (JHT90_14695).
(5) Enoylglutaryl-[acp] methyl ester => Glutaryl-[acp] methyl ester. Enoylglutaryl-[acp] methyl ester + NADPH + H+ <=> Glutaryl-[acp] methyl ester + NADP+ (R10118, EC 1.3.1.10). Catalysed by enoyl-[acyl-carrier protein] reductase I: fabI (JHT90_00090), JHT90_14660.
(6) Glutaryl-[acp] methyl ester => 3-Ketopimeloyl-[acp] methyl ester. Glutaryl-[acp] methyl ester + Malonyl-[acyl-carrier protein] <=> 3-Ketopimeloyl-[acp] methyl ester + CO2 + Acyl-carrier protein (R10119, EC 2.3.1.179, 2.3.1.41). Catalysed by 3-oxoacyl-[acyl-carrier-protein] synthase I: fabB; 3-oxoacyl-[acyl-carrier-protein] synthase II: fabF.
(7) 3-Ketopimeloyl-[acp] methyl ester => 3-Hydroxypimeloyl-[acp] methyl ester. 3-Ketopimeloyl-[acp] methyl ester + NADPH + H+ <=> 3-Hydroxypimeloyl-[acp] methyl ester + NADP+ (R10120, EC 1.1.1.100). Catalysed by 3-oxoacyl-[acyl-carrier protein] reductase: fabG.
(8) 3-Hydroxypimeloyl-[acp] methyl ester => Enoylpimeloyl-[acp] methyl ester. 3-Hydroxypimeloyl-[acp] methyl ester <=> Enoylpimeloyl-[acp] methyl ester + H2O (R10121, EC 4.2.1.59). Catalysed by 3-hydroxyacyl-[acyl-carrier-protein] dehydratase: fabZ.
(9) Enoylpimeloyl-[acp] methyl ester => Pimeloyl-[acyl-carrier protein] methyl ester. Enoylpimeloyl-[acp] methyl ester + NADPH + H+ <=> Pimeloyl-[acyl-carrier protein] methyl ester + NADP+ (R10122, EC 1.3.1.10). Catalysed by enoyl-[acyl-carrier protein] reductase I: fabI, JHT90_14660.
(10) Pimeloyl-[acyl-carrier protein] methyl ester => Pimeloyl-[acyl-carrier protein]. Pimeloyl-[acyl-carrier protein] methyl ester + H2O <=> Pimeloyl-[acyl-carrier protein] + Methanol (R09725, EC 3.1.1.85). Catalysed by pimeloyl-[acyl-carrier protein] methyl ester esterase: JHT90_07330.

Reaction sequence 4:
(1) Chorismate <=> 4-Hydroxybenzoate. 4-Hydroxybenzoate + Pyruvate <=> Chorismate (R01302, EC 4.1.3.40). Catalysed by chorismate lyase: JHT90_01290.
(2) 4-Hydroxybenzoate + all-trans-Polyprenyl diphosphate => 4-Hydroxy-3-polyprenylbenzoate. all-trans-Polyprenyl diphosphate + 4-Hydroxybenzoate <=> 4-Hydroxy-3-polyprenylbenzoate + Diphosphate (R05000, EC 2.5.1.39). Catalysed by 4-hydroxybenzoate polyprenyltransferase: ubiA (JHT90_01150).
(3) 4-Hydroxy-3-polyprenylbenzoate => 2-Polyprenylphenol. 2-Polyprenylphenol + CO2 <=> 4-Hydroxy-3-polyprenylbenzoate (R04985, EC 4.1.1.98). Catalysed by 4-hydroxy-3-polyprenylbenzoate decarboxylase: ubiD (JHT90_13630); flavin prenyltransferase: JHT90_14590.
(4) 2-Polyprenylphenol => 2-Polyprenyl-6-hydroxyphenol. 2-Polyprenylphenol + NADPH + H+ + Oxygen <=> 2-Polyprenyl-6-hydroxyphenol + NADP+ + H2O (R08768, EC 1.14.13.240). Catalysed by 2-polyprenylphenol 6-hydroxylase: JHT90_04750.
(5) 2-Polyprenyl-6-hydroxyphenol => 2-Polyprenyl-6-methoxyphenol. 2-Polyprenyl-6-hydroxyphenol + S-Adenosyl-L-methionine <=> 2-Polyprenyl-6-methoxyphenol + S-Adenosyl-L-homocysteine (R08769, EC 2.1.1.222). Catalysed by 2-polyprenyl-6-hydroxyphenyl methylase / 3-demethylubiquinone-9 3-methyltransferase: ubiG (JHT90_05300).
(6) 2-Polyprenyl-6-methoxyphenol => 2-Methoxy-6-all-trans-polyprenyl-1,4-benzoquinol. 2-Polyprenyl-6-methoxyphenol + Oxygen <=> 2-Methoxy-6-all-trans-polyprenyl-1,4-benzoquinol + H2O (R12658, EC 1.14.13.-). Catalysed by 2-octaprenyl-6-methoxyphenol hydroxylase: ubiH (JHT90_09305).
(7) 2-Methoxy-6-all-trans-polyprenyl-1,4-benzoquinol => 5-Methoxy-2-methyl-3-(all-trans-polyprenyl)benzene-1,4-diol. S-Adenosyl-L-methionine + 2-Methoxy-6-all-trans-polyprenyl-1,4-benzoquinol <=> S-Adenosyl-L-homocysteine + 5-Methoxy-2-methyl-3-(all-trans-polyprenyl)benzene-1,4-diol (R09737, EC 2.1.1.201). Catalysed by demethylmenaquinone methyltransferase / 2-methoxy-6-polyprenyl-1,4-benzoquinol methylase: ubiE (JHT90_12700).
(8) 5-Methoxy-2-methyl-3-(all-trans-polyprenyl)benzene-1,4-diol => 3-Demethylubiquinol. 5-Methoxy-2-methyl-3-(all-trans-polyprenyl)benzene-1,4-diol + Reduced acceptor + Oxygen <=> 3-Demethylubiquinol + Acceptor + H2O (R12067, EC 1.14.99.60). Catalysed by 3-demethoxyubiquinol 3-hydroxylase: coq7 (JHT90_13275).
(9) 3-Demethylubiquinol => Ubiquinol. S-Adenosyl-L-methionine + 3-Demethylubiquinol <=> S-Adenosyl-L-homocysteine + Ubiquinol (R12657, EC 2.1.1.64). Catalysed by 2-polyprenyl-6-hydroxyphenyl methylase / 3-demethylubiquinone-9 3-methyltransferase: ubiG.

Reaction sequence 5:
(1) Chorismate <=> 4-Hydroxybenzoate. Reaction R01302 (JHT90_01290), as in step 1 of reaction sequence 4.
(2) 4-Hydroxybenzoate + all-trans-Polyprenyl diphosphate => 4-Hydroxy-3-polyprenylbenzoate. Reaction R05000 (ubiA), as in step 2 of reaction sequence 4.
(3) 4-Hydroxy-3-polyprenylbenzoate => 2-Polyprenylphenol. Reaction R04985 (ubiD, JHT90_14590), as in step 3 of reaction sequence 4.
(4) 2-Polyprenylphenol => 2-Polyprenyl-6-hydroxyphenol. 2-Polyprenylphenol + Prephenate + Acceptor <=> 2-Polyprenyl-6-hydroxyphenol + Phenylpyruvate + CO2 + Reduced acceptor (R13439, EC 1.97.1.15). Catalysed by 2-(all-trans-polyprenyl)phenol 6-hydroxylase (prephenate) UbiU: JHT90_09680; 2-(all-trans-polyprenyl)phenol 6-hydroxylase (prephenate) UbiV: JHT90_09675.
(5) 2-Polyprenyl-6-hydroxyphenol => 2-Polyprenyl-6-methoxyphenol. Reaction R08769 (ubiG), as in step 5 of reaction sequence 4.
(6) 2-Polyprenyl-6-methoxyphenol => 2-Methoxy-6-all-trans-polyprenyl-1,4-benzoquinol. 2-Polyprenyl-6-methoxyphenol + Prephenate + Acceptor <=> 2-Methoxy-6-all-trans-polyprenyl-1,4-benzoquinol + Phenylpyruvate + CO2 + Reduced acceptor (R13440, EC 1.97.1.15). Catalysed by 2-(all-trans-polyprenyl)phenol 6-hydroxylase (prephenate) UbiU: JHT90_09680; 2-(all-trans-polyprenyl)phenol 6-hydroxylase (prephenate) UbiV: JHT90_09675.
(7) 2-Methoxy-6-all-trans-polyprenyl-1,4-benzoquinol => 5-Methoxy-2-methyl-3-(all-trans-polyprenyl)benzene-1,4-diol. Reaction R09737 (ubiE), as in step 7 of reaction sequence 4.
(8) 5-Methoxy-2-methyl-3-(all-trans-polyprenyl)benzene-1,4-diol => 3-Demethylubiquinol. 5-Methoxy-2-methyl-3-(all-trans-polyprenyl)benzene-1,4-diol + Prephenate + Acceptor <=> 3-Demethylubiquinol + Phenylpyruvate + CO2 + Reduced acceptor (R13441, EC 1.97.1.15). Catalysed by 2-(all-trans-polyprenyl)phenol 6-hydroxylase (prephenate) UbiU: JHT90_09680; 2-(all-trans-polyprenyl)phenol 6-hydroxylase (prephenate) UbiV: JHT90_09675.
(9) 3-Demethylubiquinol => Ubiquinol. Reaction R12657 (ubiG), as in step 9 of reaction sequence 4.

Reaction sequence 6:
(1) UMP <=> UDP. ATP + UMP <=> ADP + UDP (R00158, EC 2.7.4.22). Catalysed by uridylate kinase: pyrH (JHT90_14740).
(2) UDP <=> UTP. ATP + UDP <=> ADP + UTP (R00156, EC 2.7.4.6). Catalysed by nucleoside-diphosphate kinase: ndk (JHT90_09405).
(3) UTP => CTP. ATP + UTP + Ammonia <=> ADP + Orthophosphate + CTP (R00571, EC 6.3.4.2). Catalysed by CTP synthase: JHT90_14525. Alternatively: ATP + UTP + L-Glutamine + H2O <=> ADP + Orthophosphate + CTP + L-Glutamate (R00573, EC 6.3.4.2). Catalysed by CTP synthase: JHT90_14525.
(4) CTP <=> CDP. ATP + CDP <=> ADP + CTP (R00570, EC 2.7.4.6). Catalysed by nucleoside-diphosphate kinase: ndk.

Reaction sequence 7:
(1) Pantothenate => D-4'-Phosphopantothenate. ATP + Pantothenate <=> ADP + D-4'-Phosphopantothenate (R03018, EC 2.7.1.33). Catalysed by type III pantothenate kinase: JHT90_13665.
(2) D-4'-Phosphopantothenate => (R)-4'-Phosphopantothenoyl-L-cysteine. CTP + D-4'-Phosphopantothenate + L-Cysteine <=> CMP + Diphosphate + (R)-4'-Phosphopantothenoyl-L-cysteine (R04231, EC 6.3.2.5). Catalysed by phosphopantothenoylcysteine decarboxylase / phosphopantothenate---cysteine ligase: coaBC (JHT90_01540).
(3) (R)-4'-Phosphopantothenoyl-L-cysteine => Pantetheine 4'-phosphate. (R)-4'-Phosphopantothenoyl-L-cysteine <=> Pantetheine 4'-phosphate + CO2 (R03269, EC 4.1.1.36). Catalysed by phosphopantothenoylcysteine decarboxylase / phosphopantothenate---cysteine ligase: coaBC.
(4) Pantetheine 4'-phosphate => Dephospho-CoA. ATP + Pantetheine 4'-phosphate <=> Diphosphate + Dephospho-CoA (R03035, EC 2.7.7.3). Catalysed by pantetheine-phosphate adenylyltransferase: coaD (JHT90_13950).
(5) Dephospho-CoA => CoA. ATP + Dephospho-CoA <=> ADP + CoA (R00130, EC 2.7.1.24). Catalysed by dephospho-CoA kinase: JHT90_04065.

Reaction sequence 8:
(1) Pimeloyl-[acyl-carrier protein] => 8-Amino-7-oxononanoate. Pimeloyl-[acyl-carrier protein] + L-Alanine <=> 8-Amino-7-oxononanoate + Acyl-carrier protein + CO2 (R10124, EC 2.3.1.47). Catalysed by 8-amino-7-oxononanoate synthase: bioF (JHT90_07325).
(2) New starting compound: Pimeloyl-CoA => 8-Amino-7-oxononanoate. Pimeloyl-CoA + L-Alanine <=> 8-Amino-7-oxononanoate + CoA + CO2 (R03210, EC 2.3.1.47). Catalysed by 8-amino-7-oxononanoate synthase: bioF.
(3) 8-Amino-7-oxononanoate => 7,8-Diaminononanoate. S-Adenosyl-L-methionine + 8-Amino-7-oxononanoate <=> S-Adenosyl-4-methylthio-2-oxobutanoate + 7,8-Diaminononanoate (R03231, EC 2.6.1.62). Catalysed by adenosylmethionine---8-amino-7-oxononanoate aminotransferase: JHT90_07345.
(4) 7,8-Diaminononanoate => Dethiobiotin. ATP + 7,8-Diaminononanoate + CO2 <=> ADP + Orthophosphate + Dethiobiotin (R03182, EC 6.3.3.3). Catalysed by dethiobiotin synthetase: bioD (JHT90_07340).
(5) Dethiobiotin => Biotin. Dethiobiotin + Sulfur donor + 2 S-Adenosyl-L-methionine + 2 e- + 2 H+ <=> Biotin + 2 L-Methionine + 2 5'-Deoxyadenosine (R01078, EC 2.8.1.6). Catalysed by biotin synthase: bioB (JHT90_07320).

Reaction sequence 9:
(1) GTP => (8S)-3',8-Cyclo-7,8-dihydroguanosine 5'-triphosphate. GTP + S-Adenosyl-L-methionine + Reduced acceptor <=> (8S)-3',8-Cyclo-7,8-dihydroguanosine 5'-triphosphate + 5'-Deoxyadenosine + L-Methionine + Acceptor (R09394, EC 4.1.99.22). Catalysed by GTP 3',8-cyclase: moaA (JHT90_05940).
(2) (8S)-3',8-Cyclo-7,8-dihydroguanosine 5'-triphosphate => Precursor Z. (8S)-3',8-Cyclo-7,8-dihydroguanosine 5'-triphosphate + H2O <=> Precursor Z + Diphosphate (R11372, EC 4.6.1.17). Catalysed by cyclic pyranopterin monophosphate synthase: moaC (JHT90_05910).
(3) Precursor Z => Molybdopterin. Precursor Z + 2 Thiocarboxy-[sulfur-carrier protein] <=> Molybdopterin + 2 Sulfur-carrier protein (R09395, EC 2.8.1.12). Catalysed by molybdopterin synthase catalytic subunit: JHT90_05920.
(4) Molybdopterin => Adenylated molybdopterin. ATP + Molybdopterin <=> Diphosphate + Adenylated molybdopterin (R09726, EC 2.7.7.75). Catalysed by molybdopterin adenylyltransferase: mog (JHT90_05935).
(5) Adenylated molybdopterin => Molybdoenzyme molybdenum cofactor. Adenylated molybdopterin + Molybdate <=> Molybdoenzyme molybdenum cofactor + AMP + H2O (R09735, EC 2.10.1.1). Catalysed by molybdopterin molybdotransferase: JHT90_05930.

Reaction sequence 10:
(1) IMP => N6-(1,2-Dicarboxyethyl)-AMP. GTP + IMP + L-Aspartate <=> GDP + Orthophosphate + N6-(1,2-Dicarboxyethyl)-AMP (R01135, EC 6.3.4.4). Catalysed by adenylosuccinate synthase: JHT90_06940.
(2) N6-(1,2-Dicarboxyethyl)-AMP => AMP. N6-(1,2-Dicarboxyethyl)-AMP <=> Fumarate + AMP (R01083, EC 4.3.2.2). Catalysed by adenylosuccinate lyase: purB (JHT90_09030).
(3) AMP => ADP. ATP + AMP <=> 2 ADP (R00127, EC 2.7.4.3). Catalysed by adenylate kinase: adk (JHT90_13685).
(4) ADP => ATP. ATP + NDP <=> ADP + Nucleoside triphosphate (R00331, EC 2.7.4.6). Catalysed by nucleoside-diphosphate kinase: ndk.

Reaction sequence 11:
(1) Octanoyl-[acp] => [Lipoyl-carrier protein E2]-N6-octanoyl-L-lysine. Octanoyl-[acp] + Lipoyl-carrier protein E2 <=> [Lipoyl-carrier protein E2]-N6-octanoyl-L-lysine + Acyl-carrier protein (R12427, EC 2.3.1.181). Catalysed by lipoyl(octanoyl) transferase: lipB (JHT90_00435).
(2) [Lipoyl-carrier protein E2]-N6-octanoyl-L-lysine => Enzyme N6-(dihydrolipoyl)lysine. [Lipoyl-carrier protein E2]-N6-octanoyl-L-lysine + [Fe-S] cluster scaffold protein carrying a [4Fe-4S]2+ cluster + 2 S-Adenosyl-L-methionine + 2 Reduced [2Fe-2S] ferredoxin + 8 H+ <=> Enzyme N6-(dihydrolipoyl)lysine + [Fe-S] cluster scaffold protein + 2 Hydrogen sulfide + 4 Fe2+ + 2 L-Methionine + 2 5'-Deoxyadenosine + 2 Oxidized [2Fe-2S] ferredoxin (R12423, EC 2.8.1.8). Catalysed by lipoyl synthase: lipA (JHT90_00415).
(3) From the substrate of step 1: Octanoyl-[acp] => [Glycine cleavage system H]-N6-octanoyl-L-lysine. Octanoyl-[acp] + Glycine cleavage system H <=> [Glycine cleavage system H]-N6-octanoyl-L-lysine + Acyl-carrier protein (R12428, EC 2.3.1.181). Catalysed by lipoyl(octanoyl) transferase: lipB.
(4) [Glycine cleavage system H]-N6-octanoyl-L-lysine => Dihydrolipoylprotein. [Glycine cleavage system H]-N6-octanoyl-L-lysine + [Fe-S] cluster scaffold protein carrying a [4Fe-4S]2+ cluster + 2 S-Adenosyl-L-methionine + 2 Reduced [2Fe-2S] ferredoxin + 8 H+ <=> Dihydrolipoylprotein + [Fe-S] cluster scaffold protein + 2 Hydrogen sulfide + 4 Fe2+ + 2 L-Methionine + 2 5'-Deoxyadenosine + 2 Oxidized [2Fe-2S] ferredoxin (R12424, EC 2.8.1.8). Catalysed by lipoyl synthase: lipA.

Reaction sequence 12:
(1) L-Glutamate => gamma-L-Glutamyl-L-cysteine. ATP + L-Glutamate + L-Cysteine <=> ADP + Orthophosphate + gamma-L-Glutamyl-L-cysteine (R00894, EC 6.3.2.2). Catalysed by glutamate---cysteine ligase: JHT90_10045.
(2) gamma-L-Glutamyl-L-cysteine => Glutathione. ATP + gamma-L-Glutamyl-L-cysteine + Glycine <=> ADP + Orthophosphate + Glutathione (R00497, EC 6.3.2.3). Catalysed by glutathione synthase: gshB (JHT90_00510).

Reaction sequence 13 (genes listed for only part of it):
(1) L-Glutamate => L-Glutamyl-tRNA(Glu). tRNA(Glu) + L-Glutamate + ATP <=> L-Glutamyl-tRNA(Glu) + Diphosphate + AMP (R05578, EC 6.1.1.17). Catalysed by glutamyl-tRNA synthetase: JHT90_01585.
(2) L-Glutamyl-tRNA(Glu) => (S)-4-Amino-5-oxopentanoate. Reaction R04109. No gene is listed for this step.
(3) (S)-4-Amino-5-oxopentanoate => 5-Aminolevulinate. Reaction R02272. No gene is listed for this step.
(4) 5-Aminolevulinate => Porphobilinogen. 2 5-Aminolevulinate <=> Porphobilinogen + 2 H2O (R00036, EC 4.2.1.24). Catalysed by porphobilinogen synthase: hemB (JHT90_12865).
(5) Porphobilinogen => Hydroxymethylbilane. 4 Porphobilinogen + H2O <=> Hydroxymethylbilane + 4 Ammonia (R00084, EC 2.5.1.61). Catalysed by hydroxymethylbilane synthase: hemC (JHT90_12625).
(6) Hydroxymethylbilane => Uroporphyrinogen III. Hydroxymethylbilane <=> Uroporphyrinogen III + H2O (R03165, EC 4.2.1.75). Catalysed by uroporphyrinogen-III synthase: JHT90_12630.
(7) Uroporphyrinogen III => Coproporphyrinogen III. Uroporphyrinogen III <=> Coproporphyrinogen III + 4 CO2 (R03197, EC 4.1.1.37). Catalysed by uroporphyrinogen decarboxylase: hemE (JHT90_14500).

Name of this pathway: Biosynthesis of cofactors - Entomomonas asaccharolytica
KEGG pathway eaz01240
Class: Pathway map
